One subsystem of Model Exported from COBRA Toolbox (emilpaulitz/PCM), a genome-scale metabolic model of Arabidopsis thaliana: 12 reactions and 43 genes.

1. L-aspartate:oxygen oxidoreductase, EC 1.4.3.16
   O2, oxygen + Aspartate => Hydrogen peroxide + iminoaspartate  (chloroplast)
   Genes: LOC104419261

2. NADPH:NAD+ oxidoreductase, EC 1.6.1.1, 1.6.1.2, 1.6.1.3
   NAD+ + NADPH <=> NADH + NADP+  (chloroplast)

3. NAD+ phosphohydrolase, EC 3.6.1.22, 3.6.1.9
   H2O, water + NAD+ => Adenosine 5-monophosphate + 2 H+, proton + Nicotinamide D-ribonucleotide  (chloroplast)
   Genes: NUDX19
   Note: Imported from aragem model, gpr from Uniprot

4. nicotinamide amidohydrolase, EC 3.5.1.19
   H2O, water + H+, proton + Nicotinamide => Ammonia + Nicotinate  (chloroplast)
   Genes: GRMZM2G022192_T01.CDS or GRMZM5G819320_T01.CDS or GRMZM2G022192_T03.CDS or GRMZM5G819320_T02.CDS or GRMZM2G022192_T02.CDS or GRMZM2G443495_T02.CDS or GRMZM2G053466_T07.CDS or GRMZM2G169087_T01.CDS or GRMZM2G117614_T01.CDS or GRMZM2G053466_T08.CDS or GRMZM2G117614_T04.CDS or GRMZM2G111309_T01.CDS or GRMZM2G053466_T04.CDS or GRMZM2G443495_T04.CDS or GRMZM2G443495_T05.CDS or GRMZM2G159542_T02.CDS or GRMZM2G117614_T03.CDS or GRMZM2G443495_T01.CDS or GRMZM2G053466_T03.CDS or GRMZM2G159542_T01.CDS or GRMZM2G053466_T01.CDS or GRMZM2G053466_T02.CDS or GRMZM2G103825_T01.CDS or GRMZM2G023023_T01.CDS or GRMZM2G053466_T06.CDS or GRMZM2G443495_T03.CDS or GRMZM2G117614_T02.CDS or GRMZM2G053466_T05.CDS
   Note: Evidence and GPR from Uniprot or BRENDA

5. 5-phospho-alpha-D-ribose 1-diphosphate:nicotinate ligase (ADP, diphosphate-forming), EC 6.3.4.21
   H2O, water + Adenosine 5-triphosphate + 5-Phosphoribosyl 1-pyrophosphate + Nicotinate => Adenosine 5-diphosphate + Orthophosphate + Diphosphate, Pyrophosphate + H+, proton + Nicotinic acid ribonucleotide  (chloroplast)
   Genes: Potri.007G045400 or Potri.005G139800
   Note: Evidence and GPR from Uniprot or BRENDA

6. ATP:nicotinamide-nucleotide adenylyltransferase, EC 2.7.7.1, 2.7.7.18
   Adenosine 5-triphosphate + H+, proton + Nicotinamide D-ribonucleotide => NAD+ + Diphosphate, Pyrophosphate  (chloroplast)
   Genes: unknown gene
   Note: Evidence and GPR from Uniprot or BRENDA

7. ATP:nicotinamide-nucleotide adenylyltransferase, EC 2.7.7.1, 2.7.7.18
   Adenosine 5-triphosphate + H+, proton + Nicotinic acid ribonucleotide => Diphosphate, Pyrophosphate + Deamino-NAD+  (chloroplast)
   Genes: Potri.005G032300 or Potri.013G021900 or Potri.T047200
   Note: Evidence and GPR from Uniprot or BRENDA

8. deamino-NAD+ nucleotidohydrolase, EC 3.6.1.22, 3.6.1.9
   H2O, water + Deamino-NAD+ => Adenosine 5-monophosphate + 2 H+, proton + Nicotinic acid ribonucleotide  (chloroplast)
   Genes: NUDX19
   Note: Imported from aragem model, gpr from Uniprot

9. deamido-NAD+:ammonia ligase (AMP-forming), EC 6.3.1.5, 6.3.5.1
   Adenosine 5-triphosphate + Ammonia + Deamino-NAD+ => NAD+ + Diphosphate, Pyrophosphate + Adenosine 5-monophosphate + H+, proton  (chloroplast)
   Genes: unknown gene
   Note: Evidence and GPR from Uniprot or BRENDA

10. deamido-NAD+:L-glutamine amido-ligase (AMP-forming), EC 6.3.5.1
   H2O, water + Adenosine 5-triphosphate + Glutamine + Deamino-NAD+ => NAD+ + Diphosphate, Pyrophosphate + Adenosine 5-monophosphate + Glutamate + H+, proton  (chloroplast)
   Genes: Potri.003G143700 or Potri.001G087400
   Note: Evidence and GPR from Uniprot or BRENDA

11. NADP+ 2'-phosphohydrolase, EC 3.1.3.108
   H2O, water + NADP+ => NAD+ + Orthophosphate  (chloroplast)
   Genes: GRMZM5G839422_T01.CDS or GRMZM2G110063_T01.CDS or GRMZM2G110063_T02.CDS
   Note: Evidence and GPR from Uniprot or BRENDA

12. succinate-semialdehyde:NAD+ oxidoreductase, EC 1.2.1.16, 1.2.1.24
   H2O, water + NAD+ + Succinate semialdehyde => NADH + H+, proton + Succinate  (chloroplast)
   Genes: Potri.016G102000 or Potri.010G174000 or Potri.008G081900
   Note: Evidence and GPR from Uniprot or BRENDA

Genes: LOC104419261, NUDX19, GRMZM5G839422_T01.CDS, GRMZM2G110063_T01.CDS, GRMZM2G110063_T02.CDS, GRMZM2G022192_T01.CDS, GRMZM5G819320_T01.CDS, GRMZM2G022192_T03.CDS, GRMZM5G819320_T02.CDS, GRMZM2G022192_T02.CDS, GRMZM2G443495_T02.CDS, GRMZM2G053466_T07.CDS, GRMZM2G169087_T01.CDS, GRMZM2G117614_T01.CDS, GRMZM2G053466_T08.CDS, GRMZM2G117614_T04.CDS, GRMZM2G111309_T01.CDS, GRMZM2G053466_T04.CDS, GRMZM2G443495_T04.CDS, GRMZM2G443495_T05.CDS, GRMZM2G159542_T02.CDS, GRMZM2G117614_T03.CDS, GRMZM2G443495_T01.CDS, GRMZM2G053466_T03.CDS, GRMZM2G159542_T01.CDS, GRMZM2G053466_T01.CDS, GRMZM2G053466_T02.CDS, GRMZM2G103825_T01.CDS, GRMZM2G023023_T01.CDS, GRMZM2G053466_T06.CDS, GRMZM2G443495_T03.CDS, GRMZM2G117614_T02.CDS, GRMZM2G053466_T05.CDS, Potri.016G102000, Potri.010G174000, Potri.008G081900, Potri.003G143700, Potri.001G087400, Potri.007G045400, Potri.005G139800, Potri.005G032300, Potri.013G021900, Potri.T047200

Subsystem: Nicotinate and nicotinamide metabolism